Mismatch repair - Klebsiella pneumoniae subsp. pneumoniae KPNIH24
KEGG pathway kph03430
Organism: Klebsiella pneumoniae subsp. pneumoniae KPNIH24 (Prokaryotes > Bacteria > Enterobacteria > Klebsiella)
Derived from the reference map by orthology, which does not show that the pathway is active here.
Class: Genetic Information Processing > Replication and repair

DNA mismatch repair (MMR) is a highly conserved biological pathway that plays a key role in maintaining genomic stability. MMR corrects DNA mismatches generated during DNA replication, thereby preventing mutations from becoming permanent in dividing cells. MMR also suppresses homologous recombination and was recently shown to play a role in DNA damage signaling. Defects in MMR are associated with genome-wide instability, predisposition to certain types of cancer including HNPCC, resistance to certain chemotherapeutic agents, and abnormalities in meiosis and sterility in mammalian systems. The Escherichia coli MMR pathway has been extensively studied and is well characterized. In E. coli, the mismatch-activated MutS-MutL-ATP complex licenses MutH to incise the nearest unmethylated GATC sequence. UvrD and an exonuclease generate a gap. This gap is filled by pol III and DNA ligase. The GATC sites are then methylated by Dam. Several human MMR proteins have been identified based on their homology to E. coli MMR proteins. These include human homologs of MutS and MutL. Although E. coli MutS and MutL proteins are homodimers, human MutS and MutL homologs are heterodimers. The role of hemimethylated dGATC sites as a signal for strand discrimination is not conserved from E. coli to human. Human MMR is presumed to be nick-directed in vivo, and is thought to discriminate daughter and template strands using a strand-specific nick.

## Genes
* KPNIH24_07945: DNA mismatch repair protein MutS [K03555]
* KPNIH24_02160: DNA mismatch repair protein [K03572]
* KPNIH24_07275: DNA mismatch repair protein [K03573]
* uvrD (KPNIH24_00850): DNA-dependent helicase II [K03657; EC 5.6.2.4]
* sbcB (KPNIH24_10975): exonuclease I [K01141; EC 3.1.11.1]
* xseA (KPNIH24_09130): exodeoxyribonuclease VII large subunit [K03601; EC 3.1.11.6]
* KPNIH24_23225: exodeoxyribonuclease VII small subunit [K03602; EC 3.1.11.6]
* KPNIH24_11680: exodeoxyribonuclease X [K10857; EC 3.1.11.-]
* KPNIH24_06940: ssDNA exonuclease RecJ [K07462; EC 3.1.-.-]
* KPNIH24_27925: single-stranded DNA-binding protein [K03111]
* KPNIH24_01520: single-stranded DNA-binding protein [K03111]
* dnaE (KPNIH24_04660): DNA polymerase III subunit alpha [K02337; EC 2.7.7.7]
* KPNIH24_26240: DNA polymerase III subunit beta [K02338; EC 2.7.7.7]
* KPNIH24_22825: DNA polymerase III subunits gamma and tau [K02343; EC 2.7.7.7]
* holA (KPNIH24_21255): DNA polymerase III subunit delta [K02340; EC 2.7.7.7]
* KPNIH24_18655: DNA polymerase III subunit delta' [K02341; EC 2.7.7.7]
* KPNIH24_24005: DNA polymerase III subunit epsilon [K02342; EC 2.7.7.7]
* KPNIH24_27895: DNA polymerase III subunit theta [K02345; EC 2.7.7.7]
* KPNIH24_11685: DNA polymerase III subunit theta [K02345; EC 2.7.7.7]
* KPNIH24_02655: DNA polymerase III subunit chi [K02339; EC 2.7.7.7]
* KPNIH24_03490: DNA polymerase III subunit psi [K02344; EC 2.7.7.7]
* ligB (KPNIH24_25690): NAD-dependent DNA ligase LigB [K01972; EC 6.5.1.2]
* ligA (KPNIH24_09530): NAD-dependent DNA ligase LigA [K01972; EC 6.5.1.2]
* KPNIH24_24475: DNA adenine methylase [K06223; EC 2.1.1.72]
* KPNIH24_20160: DNA adenine methylase [K06223; EC 2.1.1.72]
